One subsystem of filtered-Reactions.tbl (DriesClose/Validation-PaRMMoSaHN), a genome-scale metabolic model of an organism or community that the file does not name: 3 reactions and 4 genes.

- Acetyl-CoA + carboxybiotin → Malonyl-CoA + BIOT in the cytosol. Acetyl-CoA carbon-dioxide ligase (EC 2.1.3.15), encoded by EABAIN_04220 and EABAIN_04225.
- ATP + H2CO3 + Holo-[carboxylase] → Phosphate + H+ + ADP + Carboxybiotin-carboxyl-carrier protein in the cytosol. biotin-carboxyl-carrier-protein:carbon-dioxide ligase (ADP-forming) (EC 6.3.4.14), encoded by EABAIN_03340 or EABAIN_04215.
- Acetyl-CoA + Carboxybiotin-carboxyl-carrier protein → Malonyl-CoA + Holo-[carboxylase] in the cytosol. Acetyl-CoA:carbon-dioxide ligase (ADP-forming) (EC 2.1.3.15), encoded by EABAIN_04220 and EABAIN_04225.

Subsystem: biotin-carboxyl carrier protein assembly